A KEGG organism pathway
Organism: Rivularia sp. PCC 7116 (Prokaryotes > Bacteria > Cyanobacteriota > Rivularia)
The steps and any description are KEGG's general ones. This genome's genes are matched to them by orthology.

Reaction sequence 1:
1. D-Fructose 6-phosphate => D-Glucosamine 6-phosphate. L-Glutamine + D-Fructose 6-phosphate <=> L-Glutamate + D-Glucosamine 6-phosphate (R00768, EC 2.6.1.16). Catalysed by glutamine---fructose-6-phosphate transaminase (isomerizing): Riv7116_2234.
2. D-Glucosamine 6-phosphate => alpha-D-Glucosamine 1-phosphate. alpha-D-Glucosamine 1-phosphate <=> D-Glucosamine 6-phosphate (R02060, EC 5.4.2.10). Catalysed by phosphoglucosamine mutase: Riv7116_4278.
3. alpha-D-Glucosamine 1-phosphate => N-Acetyl-alpha-D-glucosamine 1-phosphate. Acetyl-CoA + alpha-D-Glucosamine 1-phosphate <=> CoA + N-Acetyl-alpha-D-glucosamine 1-phosphate (R05332, EC 2.3.1.157). Catalysed by bifunctional UDP-N-acetylglucosamine pyrophosphorylase / glucosamine-1-phosphate N-acetyltransferase: Riv7116_0534.
4. N-Acetyl-alpha-D-glucosamine 1-phosphate => UDP-N-acetyl-alpha-D-glucosamine. UTP + N-Acetyl-alpha-D-glucosamine 1-phosphate <=> Diphosphate + UDP-N-acetyl-alpha-D-glucosamine (R00416, EC 2.7.7.23). Catalysed by bifunctional UDP-N-acetylglucosamine pyrophosphorylase / glucosamine-1-phosphate N-acetyltransferase: Riv7116_0534.
5. UDP-N-acetyl-alpha-D-glucosamine => UDP-N-acetyl-3-(1-carboxyvinyl)-D-glucosamine. Phosphoenolpyruvate + UDP-N-acetyl-alpha-D-glucosamine <=> UDP-N-acetyl-3-(1-carboxyvinyl)-D-glucosamine + Orthophosphate (R00660, EC 2.5.1.7). Catalysed by UDP-N-acetylglucosamine 1-carboxyvinyltransferase: Riv7116_0490.
6. UDP-N-acetyl-3-(1-carboxyvinyl)-D-glucosamine => UDP-N-acetylmuramate. UDP-N-acetylmuramate + NAD+ <=> UDP-N-acetyl-3-(1-carboxyvinyl)-D-glucosamine + NADH + H+ (R03191, EC 1.3.1.98). Catalysed by UDP-N-acetylmuramate dehydrogenase: Riv7116_0752. Alternatively: UDP-N-acetylmuramate + NADP+ <=> UDP-N-acetyl-3-(1-carboxyvinyl)-D-glucosamine + NADPH + H+ (R03192, EC 1.3.1.98). Catalysed by UDP-N-acetylmuramate dehydrogenase: Riv7116_0752.

Reaction sequence 2:
1. D-Glucose 1-phosphate => dTDP-glucose. dTTP + D-Glucose 1-phosphate <=> Diphosphate + dTDP-glucose (R02328, EC 2.7.7.24). Catalysed by glucose-1-phosphate thymidylyltransferase: Riv7116_5923.
2. dTDP-glucose => dTDP-4-oxo-6-deoxy-D-glucose. dTDP-glucose <=> dTDP-4-oxo-6-deoxy-D-glucose + H2O (R06513, EC 4.2.1.46). Catalysed by dTDP-glucose 4,6-dehydratase: Riv7116_6066.
3. dTDP-4-oxo-6-deoxy-D-glucose <=> dTDP-4-dehydro-beta-L-rhamnose (R06514, EC 5.1.3.13). Catalysed by dTDP-4-dehydrorhamnose 3,5-epimerase: Riv7116_4244, Riv7116_5920.
4. dTDP-4-dehydro-beta-L-rhamnose => dTDP-L-rhamnose. dTDP-L-rhamnose + NADP+ <=> dTDP-4-dehydro-beta-L-rhamnose + NADPH + H+ (R02777, EC 1.1.1.133). Catalysed by dTDP-4-dehydrorhamnose reductase: Riv7116_3427, Riv7116_5922.

Reaction sequence 3:
1. alpha-D-Glucose => alpha-D-Glucose 6-phosphate. ATP + alpha-D-Glucose <=> ADP + alpha-D-Glucose 6-phosphate (R01786, EC 2.7.1.2). Catalysed by glucokinase: Riv7116_6618; glucokinase: Riv7116_3848.
2. alpha-D-Glucose 6-phosphate => D-Glucose 1-phosphate. D-Glucose 1-phosphate <=> alpha-D-Glucose 6-phosphate (R00959, EC 5.4.2.2). Catalysed by phosphoglucomutase: Riv7116_4156.
3. D-Glucose 1-phosphate => UDP-glucose. UTP + D-Glucose 1-phosphate <=> Diphosphate + UDP-glucose (R00289, EC 2.7.7.9). Catalysed by UTP--glucose-1-phosphate uridylyltransferase: Riv7116_4569; UTP---glucose-1-phosphate uridylyltransferase: Riv7116_0927.

Reaction sequence 4:
1. D-Fructose 6-phosphate <=> D-Mannose 6-phosphate. D-Mannose 6-phosphate <=> D-Fructose 6-phosphate (R00772, EC 5.3.1.8). Catalysed by mannose-6-phosphate isomerase: Riv7116_1066.
2. D-Mannose 6-phosphate <=> D-Mannose 1-phosphate (R01818, EC 5.4.2.8). Catalysed by mannose-1-phosphate guanylyltransferase / phosphomannomutase: Riv7116_2375.
3. D-Mannose 1-phosphate => GDP-mannose. GTP + D-Mannose 1-phosphate <=> Diphosphate + GDP-mannose (R00885, EC 2.7.7.13). Catalysed by mannose-1-phosphate guanylyltransferase: Riv7116_0927; mannose-1-phosphate guanylyltransferase: Riv7116_2130; mannose-1-phosphate guanylyltransferase / phosphomannomutase: Riv7116_2375.

Reaction sequence 5:
1. GDP-mannose => GDP-4-dehydro-6-deoxy-D-mannose. GDP-mannose <=> GDP-4-dehydro-6-deoxy-D-mannose + H2O (R00888, EC 4.2.1.47). Catalysed by GDPmannose 4,6-dehydratase: Riv7116_1123, Riv7116_5907, Riv7116_5913.
2. GDP-4-dehydro-6-deoxy-D-mannose => GDP-L-fucose. GDP-L-fucose + NADP+ <=> GDP-4-dehydro-6-deoxy-D-mannose + NADPH + H+ (R05692, EC 1.1.1.271). Catalysed by GDP-L-fucose synthase: Riv7116_1124.

Reaction sequence 6:
1. UDP-glucose => UDP-glucuronate. UDP-glucose + H2O + 2 NAD+ <=> UDP-glucuronate + 2 NADH + 2 H+ (R00286, EC 1.1.1.22). Catalysed by UDPglucose 6-dehydrogenase: Riv7116_2565.
2. UDP-glucuronate <=> UDP-D-galacturonate (R01385, EC 5.1.3.6). Catalysed by UDP-glucuronate 4-epimerase: Riv7116_2164, Riv7116_2469.

Further reactions:
D-Glucose 1-phosphate => CDP-glucose. CTP + D-Glucose 1-phosphate <=> Diphosphate + CDP-glucose (R00956, EC 2.7.7.33). Catalysed by glucose-1-phosphate cytidylyltransferase: Riv7116_0370, Riv7116_4248.
1,6-Anhydro-N-acetyl-beta-muramate => N-Acetylmuramic acid 6-phosphate. ATP + 1,6-Anhydro-N-acetyl-beta-muramate + H2O <=> ADP + N-Acetylmuramic acid 6-phosphate (R12755, EC 2.7.1.170). Catalysed by anhydro-N-acetylmuramic acid kinase: Riv7116_5534.
UDP-glucuronate => UDP-D-xylose. UDP-glucuronate <=> UDP-D-xylose + CO2 (R01384, EC 4.1.1.35). Catalysed by UDP-glucuronate decarboxylase: Riv7116_2564.
UDP-N-acetyl-alpha-D-glucosamine <=> UDP-N-acetyl-D-mannosamine (R00420, EC 5.1.3.14). Catalysed by UDP-N-acetylglucosamine 2-epimerase (non-hydrolysing): Riv7116_1315.
UDP-glucose <=> UDP-alpha-D-galactose (R00291, EC 5.1.3.2). Catalysed by UDP-glucose 4-epimerase: Riv7116_3142.
D-Glucose 1-phosphate => ADP-glucose. ATP + D-Glucose 1-phosphate <=> Diphosphate + ADP-glucose (R00948, EC 2.7.7.27). Catalysed by glucose-1-phosphate adenylyltransferase: Riv7116_2808.
alpha-D-Glucose 6-phosphate <=> D-Fructose 6-phosphate (R13199, EC 5.3.1.9). Catalysed by glucose-6-phosphate isomerase: Riv7116_1489.
UDP-glucose => UDP-6-sulfoquinovose. UDP-glucose + Sulfite <=> UDP-6-sulfoquinovose + H2O (R05775, EC 3.13.1.1). Catalysed by UDP-sulfoquinovose synthase: Riv7116_2609.
D-Fructose => D-Fructose 6-phosphate. ATP + D-Fructose <=> ADP + D-Fructose 6-phosphate (R00760, EC 2.7.1.4). Catalysed by fructokinase: Riv7116_6072.

The pathway described above: Biosynthesis of nucleotide sugars - Rivularia sp. PCC 7116
KEGG pathway riv01250
Class: Pathway map

Modules complete in this genome:
UDP-Glc biosynthesis, Glc => UDP-Glc (M00549)
dTDP-L-Rha biosynthesis, Glc-1P => dTDP-L-Rha (M00793)
UDP-GlcNAc biosynthesis, prokaryotes, Fru-6P => UDP-GlcNAc (M00909)
UDP-MurNAc biosynthesis, Fru-6P => UDP-MurNAc (M00995)
GDP-L-Fuc biosynthesis, GDP-Man => GDP-L-Fuc (M01016)
UDP-GlcA/GalA biosynthesis, UDP-Glc => UDP-GlcA => UDP-GalA (M00999)
GDP-Man biosynthesis, Fru-6P => GDP-Man (M01000)
